Lysine metabolism in Escherichia coli KTE201
Subsystem of AGORA2 Escherichia coli KTE201, a genome-scale metabolic model of Escherichia coli KTE201, version 2.01. It holds 21 reactions and 25 genes.

- N2-Acetyl-L-aminoadipyl-delta-phosphate + NADPH -> N2-Acetyl-L-aminoadipate semialdehyde + NADP+ + phosphate in the cytosol. Lysine biosynthesis AAA pathway 2/AcetylCoA to Lysine, encoded by WP_000799949.1 or WP_001289179.1 or A15C_RS15550.
- H2O + Lysopine + NADP+ <-> H+ + L-lysine + NADPH + Pyruvate in the cytosol. N2-(D-1-carboxylethyl)-L-lysine:NADP+ oxidoreductase (L-lysine-forming), encoded by WP_001304841.1 or A15C_RS11370.
- L-lysine <-> (3S)-3,6-Diaminohexanoate in the cytosol. Lysine 2,3-aminomutase (EC 5.4.3.2), encoded by A15C_RS22845.
- H+ + L-lysine -> 1,5-Diaminopentane + CO2 in the cytosol. lysine decarboxylase (EC 4.1.1.18), encoded by (WP_001295380.1 or WP_000978663.1) or A15C_RS22920 or A15C_RS20250.
- 1,5-Diaminopentane + 2-Oxoglutarate -> L-glutamate + H2O + H+ + Piperideine in the cytosol. Cadaverine aminotranferase, no gene assigned.
- 5-Aminopentanoate + 2-Oxoglutarate <-> L-glutamate + 5-Oxopentanoate in the cytosol. 5-aminopentanoate:2-oxoglutarate aminotransferase (EC 2.6.1.48), no gene assigned.
- 2-Oxoglutarate + N-Succinyl-LL-2,6-diaminoheptanedioate <-> L-glutamate + N-Succinyl-2-L-amino-6-oxoheptanedioate in the cytosol. succinyldiaminopimelate transaminase (EC 2.6.1.17), encoded by 1181747.3.4490_8.peg.
- H2O + NAD+ + 5-Oxopentanoate <-> Glutarate + 2 H+ + NADH in the cytosol. glutarate-semialdehyde:NAD+ oxidoreductase (EC 1.2.1.20), no gene assigned.
- ATP + CoA + Glutarate -> ADP + glutaryl-CoA(5-) + phosphate in the cytosol. glutaryl-CoA synthetase (EC 6.2.1.6), no gene assigned.
- 2 H2O + NAD+ + Piperideine -> 5-Aminopentanoate + H+ + NADH in the cytosol. Piperideine dehydrogenase (EC 1.5.1), no gene assigned.
- L-lysine <-> D-lysine in the cytosol. Lysine racemase, encoded by A15C_RS13315 or A15C_RS01070.
- D-lysine <-> 2,5-Diaminohexanoate in the cytosol. D-2,6-Diaminohexanoic acid 5,6-aminomutase, encoded by WP_000045295.1.
- L-Aspartate 4-semialdehyde + Pyruvate <-> 4-hydroxy-tetrahydrodipicolinate + H2O + H+ in the cytosol. 4-hydroxy-tetrahydrodipicolinate synthase, encoded by 1181747.3.1424.peg or 1181747.3.3502.peg.
- 4-hydroxy-tetrahydrodipicolinate + H+ + NADH <-> H2O + NAD+ + 2,3,4,5-Tetrahydrodipicolinate in the cytosol. 4-hydroxy-tetrahydrodipicolinate reductase, encoded by 1181747.3.623.peg.
- H2O + Succinyl-CoA + 2,3,4,5-Tetrahydrodipicolinate -> CoA + N-Succinyl-2-L-amino-6-oxoheptanedioate in the cytosol. tetrahydrodipicolinate succinylase (EC 2.3.1.117), encoded by 1181747.3.773.peg.
- H2O + N6-Acetyl-LL-2,6-diaminoheptanedioate <-> LL-2,6-Diaminoheptanedioate + Acetate in the cytosol. N-acetyl-L,L-diaminopimelate deacetylase (EC 3.5.1.47), encoded by 1181747.3.4986_17.peg.
- LL-2,6-Diaminoheptanedioate <-> meso-2,6-Diaminoheptanedioate in the cytosol. diaminopimelate epimerase (EC 5.1.1.7), encoded by WP_001160646.1 or A15C_RS13590.
- meso-2,6-Diaminoheptanedioate + H+ -> CO2 + L-lysine in the cytosol. diaminopimelate decarboxylase (EC 4.1.1.20), encoded by 1181747.3.3198_21.peg or 1181747.3.5001_22.peg.
- S-Adenosyl-L-methionine + Peptidyl-L-lysine -> Protein N6-Methyl-L-Lysine + S-Adenosyl-L-homocysteine in the cytosol. HMR 6975 (EC 2.1.1.43), encoded by A15C_RS01585.
- Protein N6-Methyl-L-Lysine + S-Adenosyl-L-methionine -> Protein N6,N6-dimethyl-L-lysine + S-Adenosyl-L-homocysteine in the cytosol. S-Adenosyl-L-Methionine:Cytochrome-C-L-Lysine N6-Methyltransferase (EC 2.1.1.43), encoded by A15C_RS01585.
- H2O + N-Succinyl-LL-2,6-diaminoheptanedioate -> LL-2,6-Diaminoheptanedioate + Succinate in the cytosol. succinyl-diaminopimelate desuccinylase (EC 3.5.1.18), encoded by 1181747.3.3495.peg.

Genes: 1181747.3.623.peg, 1181747.3.1424.peg, 1181747.3.3502.peg, WP_000799949.1, WP_001289179.1, A15C_RS15550, WP_001304841.1, A15C_RS11370, WP_000045295.1, 1181747.3.4986_17.peg, 1181747.3.3198_21.peg, 1181747.3.5001_22.peg, WP_001160646.1, A15C_RS13590, A15C_RS01585, A15C_RS22845, WP_001295380.1, WP_000978663.1, A15C_RS22920, A15C_RS20250, A15C_RS13315, A15C_RS01070, 1181747.3.3495.peg, 1181747.3.4490_8.peg, 1181747.3.773.peg